Metabolic pathways - Alicyclobacillus acidocaldarius subsp. acidocaldarius Tc-4-1 (part 7 of 7)
KEGG pathway aad01100
Organism: Alicyclobacillus acidocaldarius subsp. acidocaldarius Tc-4-1 (Prokaryotes > Bacteria > Bacilli > Alicyclobacillus)
The steps and any description are KEGG's general ones. This genome's genes are matched to them by orthology.

[Further reactions]
- sn-Glycerol 3-phosphate <=> 1-Acyl-sn-glycerol 3-phosphate. Acyl phosphate + sn-Glycerol 3-phosphate <=> 1-Acyl-sn-glycerol 3-phosphate + Orthophosphate (R12241, EC 2.3.1.275). Catalysed by acyl phosphate:glycerol-3-phosphate acyltransferase: plsY (TC41_1596), TC41_3169.
- 1,2-Diacyl-sn-glycerol <=> Phosphatidate. ATP + 1,2-Diacyl-sn-glycerol <=> ADP + Phosphatidate (R02240, EC 2.7.1.107). Catalysed by diacylglycerol kinase (ATP): TC41_2094.
- 1,2-Diacyl-sn-glycerol <=> 3-D-Glucosyl-1,2-diacylglycerol. UDP-glucose + 1,2-Diacyl-sn-glycerol <=> UDP + 3-D-Glucosyl-1,2-diacylglycerol (R02689, EC 2.4.1.315). Catalysed by processive 1,2-diacylglycerol beta-glucosyltransferase: TC41_2008, ugtP (TC41_2011).
- 3-D-Glucosyl-1,2-diacylglycerol <=> Diglucosyldiacylglycerol. 3-D-Glucosyl-1,2-diacylglycerol + UDP-glucose <=> Diglucosyldiacylglycerol + UDP (R04377, EC 2.4.1.315). Catalysed by processive 1,2-diacylglycerol beta-glucosyltransferase: TC41_2008, ugtP.
- N-Acetyl-D-glucosamine 6-phosphate <=> D-Glucosamine 6-phosphate. N-Acetyl-D-glucosamine 6-phosphate + H2O <=> D-Glucosamine 6-phosphate + Acetate (R02059, EC 3.5.1.25). Catalysed by N-acetylglucosamine-6-phosphate deacetylase: nagA (TC41_0872).
- 3-(Methylthio)propanoate <=> 1,2-Dihydroxy-5-(methylthio)pent-1-en-3-one. 1,2-Dihydroxy-5-(methylthio)pent-1-en-3-one + Oxygen <=> 3-(Methylthio)propanoate + Formate + CO (R07363, EC 1.13.11.53). Catalysed by 1,2-dihydroxy-3-keto-5-methylthiopentene dioxygenase: mtnD.
- Lactosylceramide <=> Globotriaosylceramide. H2O + Globotriaosylceramide <=> D-Galactose + Lactosylceramide (R05961, EC 3.2.1.22). Catalysed by alpha-galactosidase: galA.
- CDP-diacylglycerol <=> Phosphatidylglycerophosphate. CDP-diacylglycerol + sn-Glycerol 3-phosphate <=> CMP + Phosphatidylglycerophosphate (R01801, EC 2.7.8.5). Catalysed by CDP-diacylglycerol---glycerol-3-phosphate 3-phosphatidyltransferase: pgsA (TC41_1410).
- Phosphatidylglycerophosphate <=> Phosphatidylglycerol. Phosphatidylglycerophosphate + H2O <=> Phosphatidylglycerol + Orthophosphate (R02029, EC 3.1.3.27). Catalysed by phosphatidylglycerophosphatase: TC41_2134.
- CDP-diacylglycerol + Phosphatidylglycerol <=> Cardiolipin. Phosphatidylglycerol + CDP-diacylglycerol <=> Cardiolipin + CMP (R02030, EC 2.7.8.41). Catalysed by cardiolipin synthase (CMP-forming): TC41_3080.
- Cardiolipin <=> Phosphatidylglycerol. 2 Phosphatidylglycerol <=> Cardiolipin + Glycerol (R07390, EC 2.7.8.-). Catalysed by cardiolipin synthase A/B: TC41_0093, TC41_1026, cls (TC41_1981).
- D-Glucose 6-phosphate <=> D-Glucose. ATP + D-Glucose <=> ADP + D-Glucose 6-phosphate (R00299, EC 2.7.1.2). Catalysed by glucokinase: glk.
- D-Glucose 6-phosphate <=> D-Fructose 6-phosphate (R00771, EC 5.3.1.9). Catalysed by glucose-6-phosphate isomerase: pgi.
- D-Ornithine <=> 5-Amino-2-oxopentanoic acid. D-Ornithine + 2-Oxo acid <=> 5-Amino-2-oxopentanoic acid + D-Amino acid (R02459, EC 2.6.1.21). Catalysed by D-alanine transaminase: dat.
- Lactosylceramide <=> Glucosylceramide. Lactosylceramide + H2O <=> Glucosylceramide + D-Galactose (R03355, EC 3.2.1.23). Catalysed by beta-galactosidase: ebgA.
- Glutathione <=> Cys-Gly. Glutathione + H2O <=> Cys-Gly + L-Glutamate (R00494, EC 3.4.19.13). Catalysed by gamma-glutamyltranspeptidase / glutathione hydrolase: ggt (TC41_0099).
- Glutathione <=> (5-L-Glutamyl)-L-amino acid. Glutathione + L-Amino acid <=> Cys-Gly + (5-L-Glutamyl)-L-amino acid (R01262, EC 2.3.2.2). Catalysed by gamma-glutamyltranspeptidase / glutathione hydrolase: ggt.
- R-S-Glutathione <=> R-S-Cysteinylglycine. R-S-Glutathione + H2O <=> R-S-Cysteinylglycine + L-Glutamate (R03916, EC 2.3.2.2). Catalysed by gamma-glutamyltranspeptidase / glutathione hydrolase: ggt.
- Glutathione disulfide <=> Glutathione. Hydrogen peroxide + 2 Glutathione <=> Glutathione disulfide + 2 H2O (R00274, EC 1.11.1.9). Catalysed by glutathione peroxidase: TC41_0346.
- L-Fucose <=> L-Fuculose (R03163, EC 5.3.1.25, 5.3.1.3). Catalysed by L-fucose/D-arabinose isomerase: fucI (TC41_0681).
- Nitroalkane <=> Nitrite. Ethylnitronate + Oxygen + Reduced FMN <=> Acetaldehyde + Nitrite + FMN + H2O (R00025, EC 1.13.12.16). Catalysed by nitronate monooxygenase: TC41_1096.
- Peptide <=> L-Proline. Peptide + H2O <=> L-Proline + Peptide (R00135, EC 3.4.11.5). Catalysed by proline iminopeptidase: pip (TC41_2285).
- 4-Carboxy-4-hydroxy-2-oxoadipate <=> Oxaloacetate. 4-Carboxy-4-hydroxy-2-oxoadipate <=> Oxaloacetate + Pyruvate (R00350, EC 4.1.3.17). Catalysed by 4-hydroxy-4-methyl-2-oxoglutarate aldolase: hps-phi.
- 4-Hydroxy-2-oxoglutarate <=> Glyoxylate. 4-Hydroxy-2-oxoglutarate <=> Pyruvate + Glyoxylate (R00470, EC 4.1.3.42). Catalysed by 2-dehydro-3-deoxyphosphogluconate aldolase / (4S)-4-hydroxy-2-oxoglutarate aldolase: eda.
- Formamide <=> Ammonia. Formamide + H2O <=> Formate + Ammonia (R00524, EC 3.5.1.49). Catalysed by formamidase: TC41_2592.
- L-Asparagine <=> L-Aspartate. ATP + L-Aspartate + L-Glutamine + H2O <=> AMP + Diphosphate + L-Asparagine + L-Glutamate (R00578, EC 6.3.5.4). Catalysed by asparagine synthase (glutamine-hydrolysing): asnB (TC41_0124).
- ITP <=> IDP. ITP + H2O <=> IDP + Orthophosphate (R00719, EC 3.6.1.73). Catalysed by inosine/xanthosine triphosphatase: TC41_1525.
- ITP <=> IMP. ITP + H2O <=> IMP + Diphosphate (R00720, EC 3.6.1.66). Catalysed by XTP/dITP diphosphohydrolase: TC41_1945.
- ITP <=> IDP. ATP + IDP <=> ADP + ITP (R00722, EC 2.7.4.6). Catalysed by nucleoside-diphosphate kinase: ndk.
- Ethanol <=> Acetaldehyde. Ethanol + NADP+ <=> Acetaldehyde + NADPH + H+ (R00746, EC 1.1.1.2). Catalysed by alcohol dehydrogenase (NADP+): yahK (TC41_2975).
- Ethanol <=> Acetaldehyde. Ethanol + NAD+ <=> Acetaldehyde + NADH + H+ (R00754, EC 1.1.1.1). Catalysed by alcohol dehydrogenase, propanol-preferring: gatD.
- D-Sorbitol <=> D-Fructose. D-Sorbitol + NAD+ <=> D-Fructose + NADH + H+ (R00875, EC 1.1.1.14). Catalysed by L-iditol 2-dehydrogenase: gutB.
- Dolichyl phosphate D-mannose <=> GDP-mannose + Dolichyl phosphate. GDP-mannose + Dolichyl phosphate <=> GDP + Dolichyl phosphate D-mannose (R01009, EC 2.4.1.83). Catalysed by dolichol-phosphate mannosyltransferase: TC41_1974.
- D-Ribose <=> D-Ribose 5-phosphate. ATP + D-Ribose <=> ADP + D-Ribose 5-phosphate (R01051, EC 2.7.1.15). Catalysed by ribokinase: rbsK (TC41_0388).
- ADP-ribose <=> D-Ribose 5-phosphate. ADP-ribose + H2O <=> AMP + D-Ribose 5-phosphate (R01054, EC 3.6.1.13, 3.6.1.-). Catalysed by ADP-ribose diphosphatase: nudF (TC41_1653).
- Butanal <=> Butanoyl-CoA. Butanal + CoA + NAD+ <=> Butanoyl-CoA + NADH + H+ (R01172, EC 1.2.1.10). Catalysed by acetaldehyde dehydrogenase: mhpF.
- Acyl-[acyl-carrier protein] <=> trans-2,3-Dehydroacyl-[acyl-carrier protein]. Acyl-[acyl-carrier protein] + NADP+ <=> trans-2,3-Dehydroacyl-[acyl-carrier protein] + NADPH + H+ (R01404, EC 1.3.1.10, 1.3.1.104). Catalysed by enoyl-[acyl-carrier protein] reductase I: fabI; enoyl-[acyl-carrier protein] reductase III: fabG, fabL.
- D-Xylose <=> D-Xylonolactone. D-Xylose + NAD+ <=> D-Xylonolactone + NADH + H+ (R01429, EC 1.1.1.121, 1.1.1.175). Catalysed by D-xylose 1-dehydrogenase (NADP+, D-xylono-1,5-lactone-forming): TC41_2914.
- D-Xylose <=> D-Xylonolactone. D-Xylose + NADP+ <=> D-Xylonolactone + NADPH + H+ (R01430, EC 1.1.1.179). Catalysed by D-xylose 1-dehydrogenase (NADP+, D-xylono-1,5-lactone-forming): TC41_2914.
- D-Xylose <=> D-Xylulose (R01432, EC 5.3.1.5). Catalysed by xylose isomerase: xylA.
- Cob(I)alamin <=> Cobamide coenzyme. ATP + Cob(I)alamin <=> Triphosphate + Cobamide coenzyme (R01492, EC 2.5.1.17). Catalysed by cob(I)alamin adenosyltransferase: TC41_2053.
- Deoxycytidine <=> dCMP. dCMP + H2O <=> Deoxycytidine + Orthophosphate (R01664, EC 3.1.3.5). Catalysed by 5'-nucleotidase: TC41_0565; 5'/3'-nucleotidase: surE.
- (R)-S-Lactoylglutathione <=> (R)-Lactate. (R)-S-Lactoylglutathione + H2O <=> Glutathione + (R)-Lactate (R01736, EC 3.1.2.6). Catalysed by hydroxyacylglutathione hydrolase: TC41_0510, TC41_2811.
- 2-Keto-D-gluconic acid <=> D-Gluconic acid. D-Gluconic acid + NADP+ <=> 2-Keto-D-gluconic acid + NADPH + H+ (R01739, EC 1.1.1.215). Catalysed by glyoxylate/hydroxypyruvate/2-ketogluconate reductase: TC41_2272.
- O-Acetyl-L-homoserine <=> L-Homoserine. Acetyl-CoA + L-Homoserine <=> CoA + O-Acetyl-L-homoserine (R01776, EC 2.3.1.31). Catalysed by homoserine O-succinyltransferase/O-acetyltransferase: metA.
- O-Acetyl-L-homoserine <=> L-Homocysteine. O-Acetyl-L-homoserine + Thiosulfate + Thioredoxin + H+ <=> L-Homocysteine + Sulfite + Thioredoxin disulfide + Acetate (R02026). Catalysed by cystathionine gamma-synthase: metB.
- Imidazole-4-acetaldehyde <=> Imidazole-4-acetate. Imidazole-4-acetaldehyde + NAD+ + H2O <=> Imidazole-4-acetate + NADH + H+ (R04065, EC 1.2.1.3). Catalysed by aldehyde dehydrogenase (NAD+): betB, TC41_0723, TC41_1093, TC41_2804.
- D-Mannitol 1-phosphate <=> D-Fructose 6-phosphate. D-Mannitol 1-phosphate + NAD+ <=> D-Fructose 6-phosphate + NADH + H+ (R00758, EC 1.1.1.17). Catalysed by mannitol-1-phosphate 5-dehydrogenase: mtlD (TC41_0292).
- (S)-Lactaldehyde <=> Methylglyoxal. (S)-Lactaldehyde + NADP+ <=> Methylglyoxal + NADPH + H+ (R02260, EC 1.1.1.283). Catalysed by methylglyoxal/glyoxal reductase: TC41_0849.
- Nicotinamide-beta-riboside <=> Nicotinamide. Nicotinamide-beta-riboside + Orthophosphate <=> Nicotinamide + alpha-D-Ribose 1-phosphate (R02294, EC 2.4.2.1). Catalysed by purine-nucleoside phosphorylase: deoD.
- Nicotinamide-beta-riboside <=> Nicotinamide D-ribonucleotide. Nicotinamide D-ribonucleotide + H2O <=> Nicotinamide-beta-riboside + Orthophosphate (R02323, EC 3.1.3.5). Catalysed by 5'-nucleotidase: TC41_0565; 5'/3'-nucleotidase: surE.
- Nicotinamide D-ribonucleotide <=> NAD+. ATP + Nicotinamide D-ribonucleotide <=> Diphosphate + NAD+ (R00137, EC 2.7.7.18). Catalysed by nicotinate-nucleotide adenylyltransferase: nadD.
- L-Rhamnulose <=> L-Rhamnulose 1-phosphate. ATP + L-Rhamnulose <=> ADP + L-Rhamnulose 1-phosphate (R03014, EC 2.7.1.5). Catalysed by rhamnulokinase: rhaB, TC41_0682.
- Deoxycytidine <=> Deoxyuridine. Deoxycytidine + H2O <=> Deoxyuridine + Ammonia (R02485, EC 3.5.4.5). Catalysed by cytidine deaminase: TC41_0010.
- Deoxyuridine <=> dUMP. ATP + Deoxyuridine <=> ADP + dUMP (R02099, EC 2.7.1.21). Catalysed by thymidine kinase: tdk.
- Deoxyuridine <=> dUMP. dUMP + H2O <=> Deoxyuridine + Orthophosphate (R02102, EC 3.1.3.5). Catalysed by 5'-nucleotidase: TC41_0565; 5'/3'-nucleotidase: surE.
- Deoxyuridine <=> Uracil. Deoxyuridine + Orthophosphate <=> Uracil + 2-Deoxy-D-ribose 1-phosphate (R02484, EC 2.4.2.2, 2.4.2.1). Catalysed by pyrimidine-nucleoside phosphorylase: pdp; purine-nucleoside phosphorylase: deoD.
- (R)-S-Lactoylglutathione <=> Methylglyoxal. (R)-S-Lactoylglutathione <=> Glutathione + Methylglyoxal (R02530, EC 4.4.1.5). Catalysed by lactoylglutathione lyase: gloA (TC41_1367).
- Mannitol <=> D-Mannitol 1-phosphate. Protein N(pi)-phospho-L-histidine + Mannitol <=> Protein histidine + D-Mannitol 1-phosphate (R02704, EC 2.7.1.197). Catalysed by mannitol PTS system EIIA component: mtlA (TC41_0291); mannitol PTS system EIICBA or EIICB component: mtlA (TC41_0288).
- beta-D-Fructose 6-phosphate <=> alpha-D-Glucose 6-phosphate. alpha-D-Glucose 6-phosphate <=> beta-D-Fructose 6-phosphate (R02740, EC 5.3.1.9). Catalysed by glucose-6-phosphate isomerase: pgi.
- 2-Deoxy-D-ribose 1-phosphate <=> 2-Deoxy-D-ribose 5-phosphate (R02749, EC 5.4.2.7). Catalysed by phosphopentomutase: deoB.
- 2-Deoxy-D-ribose 5-phosphate <=> D-Glyceraldehyde 3-phosphate. 2-Deoxy-D-ribose 5-phosphate <=> D-Glyceraldehyde 3-phosphate + Acetaldehyde (R01066, EC 4.1.2.4). Catalysed by deoxyribose-phosphate aldolase: deoC (TC41_2103).
- 2-Deoxy-D-ribose 5-phosphate <=> Deoxyribose. 2-Deoxy-D-ribose 5-phosphate + ADP <=> Deoxyribose + ATP (R02750, EC 2.7.1.15). Catalysed by ribokinase: rbsK.
- 3-Oxoacyl-[acyl-carrier protein] <=> (3R)-3-Hydroxyacyl-[acyl-carrier protein]. (3R)-3-Hydroxyacyl-[acyl-carrier protein] + NADP+ <=> 3-Oxoacyl-[acyl-carrier protein] + NADPH + H+ (R02767, EC 1.1.1.100). Catalysed by 3-oxoacyl-[acyl-carrier protein] reductase: TC41_0186, fabG.
- (3R)-3-Hydroxyacyl-[acyl-carrier protein] <=> trans-2,3-Dehydroacyl-[acyl-carrier protein]. (3R)-3-Hydroxyacyl-[acyl-carrier protein] <=> trans-2,3-Dehydroacyl-[acyl-carrier protein] + H2O (R10208, EC 4.2.1.59). Catalysed by 3-hydroxyacyl-[acyl-carrier-protein] dehydratase: fabZ.
- UDP-N-acetylmuramoyl-L-alanine <=> UDP-N-acetylmuramoyl-L-alanyl-D-glutamate. ATP + UDP-N-acetylmuramoyl-L-alanine + D-Glutamate <=> ADP + Orthophosphate + UDP-N-acetylmuramoyl-L-alanyl-D-glutamate (R02783, EC 6.3.2.9). Catalysed by UDP-N-acetylmuramoylalanine--D-glutamate ligase: murD (TC41_1199).
- UDP-N-acetylmuramoyl-L-alanyl-gamma-D-glutamyl-L-lysine <=> UDPMurNAc(oyl-L-Ala-D-gamma-Glu-L-Lys-D-Ala-D-Ala). ATP + UDP-N-acetylmuramoyl-L-alanyl-gamma-D-glutamyl-L-lysine + D-Alanyl-D-alanine <=> ADP + Orthophosphate + UDPMurNAc(oyl-L-Ala-D-gamma-Glu-L-Lys-D-Ala-D-Ala) (R04573, EC 6.3.2.10). Catalysed by UDP-N-acetylmuramoyl-tripeptide--D-alanyl-D-alanine ligase: murF.
- UDPMurNAc(oyl-L-Ala-D-gamma-Glu-L-Lys-D-Ala-D-Ala) <=> MurAc(oyl-L-Ala-D-gamma-Glu-L-Lys-D-Ala-D-Ala)-diphospho-undecaprenol. UDPMurNAc(oyl-L-Ala-D-gamma-Glu-L-Lys-D-Ala-D-Ala) + di-trans,poly-cis-Undecaprenyl phosphate <=> UMP + MurAc(oyl-L-Ala-D-gamma-Glu-L-Lys-D-Ala-D-Ala)-diphospho-undecaprenol (R05629, EC 2.7.8.13). Catalysed by phospho-N-acetylmuramoyl-pentapeptide-transferase: mraY.
- MurAc(oyl-L-Ala-D-gamma-Glu-L-Lys-D-Ala-D-Ala)-diphospho-undecaprenol <=> Undecaprenyl-diphospho-N-acetylmuramoyl-(N-acetylglucosamine)-L-alanyl-gamma-D-glutamyl-L-lysyl-D-alanyl-D-alanine. MurAc(oyl-L-Ala-D-gamma-Glu-L-Lys-D-Ala-D-Ala)-diphospho-undecaprenol + UDP-N-acetyl-alpha-D-glucosamine <=> Undecaprenyl-diphospho-N-acetylmuramoyl-(N-acetylglucosamine)-L-alanyl-gamma-D-glutamyl-L-lysyl-D-alanyl-D-alanine + UDP (R05662, EC 2.4.1.227). Catalysed by UDP-N-acetylglucosamine--N-acetylmuramyl-(pentapeptide) pyrophosphoryl-undecaprenol N-acetylglucosamine transferase: murG.
- Undecaprenyl-diphospho-N-acetylmuramoyl-(N-acetylglucosamine)-L-alanyl-gamma-D-glutamyl-L-lysyl-D-alanyl-D-alanine <=> Undecaprenyl-diphospho-N-acetylmuramoyl-(N-acetylglucosamine)-L-alanyl-D-isoglutaminyl-L-lysyl-D-alanyl-D-alanine. ATP + Undecaprenyl-diphospho-N-acetylmuramoyl-(N-acetylglucosamine)-L-alanyl-gamma-D-glutamyl-L-lysyl-D-alanyl-D-alanine + Ammonia <=> ADP + Orthophosphate + Undecaprenyl-diphospho-N-acetylmuramoyl-(N-acetylglucosamine)-L-alanyl-D-isoglutaminyl-L-lysyl-D-alanyl-D-alanine (R05030, EC 6.3.5.13). Catalysed by lipid II isoglutaminyl synthase (glutamine-hydrolysing): TC41_1061; lipid II isoglutaminyl synthase (glutamine-hydrolysing): TC41_1063.
- XTP <=> Xanthosine 5'-phosphate. XTP + H2O <=> Xanthosine 5'-phosphate + Diphosphate (R02720, EC 3.6.1.66). Catalysed by XTP/dITP diphosphohydrolase: TC41_1945.
- Pantetheine <=> Pantetheine 4'-phosphate. ATP + Pantetheine <=> ADP + Pantetheine 4'-phosphate (R02971, EC 2.7.1.33). Catalysed by type I pantothenate kinase: coaA.
- UDP-N-acetylmuramoyl-L-alanine <=> UDP-N-acetylmuramate. ATP + UDP-N-acetylmuramate + L-Alanine <=> ADP + Orthophosphate + UDP-N-acetylmuramoyl-L-alanine (R03193, EC 6.3.2.8). Catalysed by UDP-N-acetylmuramate--alanine ligase: murC (TC41_1925).
- O-Acetyl-L-homoserine <=> L-Cystathionine. O-Acetyl-L-homoserine + L-Cysteine <=> L-Cystathionine + Acetate (R03217, EC 2.5.1.48). Catalysed by cystathionine gamma-synthase: metB.
- 4-Trimethylammoniobutanal <=> 4-Trimethylammoniobutanoate. 4-Trimethylammoniobutanal + NAD+ + H2O <=> 4-Trimethylammoniobutanoate + NADH + H+ (R03283, EC 1.2.1.3). Catalysed by aldehyde dehydrogenase (NAD+): betB, TC41_0723, TC41_1093, TC41_2804.
- 3-Hydroxyphenylacetate <=> 3,4-Dihydroxyphenylacetate. 3-Hydroxyphenylacetate + Oxygen + NADH + H+ <=> 3,4-Dihydroxyphenylacetate + NAD+ + H2O (R03299, EC 1.14.14.9). Catalysed by 4-hydroxyphenylacetate 3-monooxygenase: hpaB.
- 3'-AMP <=> Adenosine. 3'-AMP + H2O <=> Adenosine + Orthophosphate (R01562, EC 3.1.3.6). Catalysed by 5'/3'-nucleotidase: surE.
- 3'-UMP <=> Uridine. 3'-UMP + H2O <=> Uridine + Orthophosphate (R01877, EC 3.1.3.6). Catalysed by 5'/3'-nucleotidase: surE.
- Carbamate <=> Carbamoyl phosphate. ATP + Carbamate <=> ADP + Carbamoyl phosphate (R01395, EC 6.3.5.5). Catalysed by carbamoyl-phosphate synthase large subunit: carB; carbamoyl-phosphate synthase small subunit: carA.
- L-Selenocysteine <=> L-Alanine + Hydrogen selenide. L-Selenocysteine + Reduced acceptor <=> Hydrogen selenide + L-Alanine + Acceptor (R03599, EC 4.4.1.16). Catalysed by cysteine desulfurase / selenocysteine lyase: sufS (TC41_1001).
- Phylloquinone <=> Phylloquinol. Phylloquinone + NADH + H+ <=> Phylloquinol + NAD+ (R03816, EC 1.6.5.2). Catalysed by NAD(P)H dehydrogenase (quinone): wrbA.
- Glutaminyl-tRNA <=> L-Glutamyl-tRNA(Gln). Glutaminyl-tRNA + L-Glutamate + Orthophosphate + ADP <=> L-Glutamyl-tRNA(Gln) + L-Glutamine + ATP + H2O (R03905, EC 6.3.5.7). Catalysed by aspartyl-tRNA(Asn)/glutamyl-tRNA(Gln) amidotransferase subunit A: gatA (TC41_0656), TC41_1263; aspartyl-tRNA(Asn)/glutamyl-tRNA(Gln) amidotransferase subunit B: gatB (TC41_0657); aspartyl-tRNA(Asn)/glutamyl-tRNA(Gln) amidotransferase subunit C: gatC (TC41_0655).
- L-Glutamyl-tRNA(Gln) <=> L-Glutamate. ATP + L-Glutamate + tRNA(Gln) <=> AMP + Diphosphate + L-Glutamyl-tRNA(Gln) (R03651, EC 6.1.1.24). Catalysed by nondiscriminating glutamyl-tRNA synthetase: gltX, gltX1.
- 3'-CMP <=> Cytidine. 3'-CMP + H2O <=> Cytidine + Orthophosphate (R02370, EC 3.1.3.6). Catalysed by 5'/3'-nucleotidase: surE.
- 3-Hydroxyisovaleryl-CoA <=> 3-Methylcrotonyl-CoA. 3-Hydroxyisovaleryl-CoA <=> 3-Methylcrotonyl-CoA + H2O (R04137, EC 4.2.1.17). Catalysed by enoyl-CoA hydratase: paaG.
- alpha-D-Galactosyl-(1->4)-beta-D-galactosyl-(1->4)-beta-D-glucosyl-(1<->1)-ceramide <=> Lactosylceramide. alpha-D-Galactosyl-(1->4)-beta-D-galactosyl-(1->4)-beta-D-glucosyl-(1<->1)-ceramide + H2O <=> D-Galactose + Lactosylceramide (R03618, EC 3.2.1.22). Catalysed by alpha-galactosidase: galA.
- (2S,3S)-3-Hydroxy-2-methylbutanoyl-CoA <=> 2-Methylacetoacetyl-CoA. (2S,3S)-3-Hydroxy-2-methylbutanoyl-CoA + NAD+ <=> 2-Methylacetoacetyl-CoA + NADH + H+ (R04203, EC 1.1.1.35). Catalysed by 3-hydroxyacyl-CoA dehydrogenase: TC41_1172.
- (2S,3S)-3-Hydroxy-2-methylbutanoyl-CoA <=> 2-Methylbut-2-enoyl-CoA. (2S,3S)-3-Hydroxy-2-methylbutanoyl-CoA <=> 2-Methylbut-2-enoyl-CoA + H2O (R04204, EC 4.2.1.17). Catalysed by enoyl-CoA hydratase: paaG.
- 2-Methylbut-2-enoyl-CoA <=> (S)-2-Methylbutanoyl-CoA. (S)-2-Methylbutanoyl-CoA + Acceptor <=> 2-Methylbut-2-enoyl-CoA + Reduced acceptor (R03172, EC 1.3.8.7). Catalysed by acyl-CoA dehydrogenase: acd.
- O-1-Alk-1-enyl-2-acyl-sn-glycero-3-phosphoethanolamine <=> 1-Alkenyl-2-acylglycerol. O-1-Alk-1-enyl-2-acyl-sn-glycero-3-phosphoethanolamine + H2O <=> 1-Alkenyl-2-acylglycerol + Ethanolamine phosphate (R07381, EC 3.1.4.3). Catalysed by phospholipase C: plcC.
- 4-Carboxy-4-hydroxy-2-oxoadipate <=> (1E)-4-Oxobut-1-ene-1,2,4-tricarboxylate. 4-Carboxy-4-hydroxy-2-oxoadipate <=> (1E)-4-Oxobut-1-ene-1,2,4-tricarboxylate + H2O (R04478, EC 4.2.1.83). Catalysed by 4-oxalomesaconate hydratase: TC41_1507.
- 3-(3-Hydroxyphenyl)propanoic acid <=> 3-(2,3-Dihydroxyphenyl)propanoate. 3-(3-Hydroxyphenyl)propanoic acid + Oxygen + NADH + H+ <=> 3-(2,3-Dihydroxyphenyl)propanoate + H2O + NAD+ (R06786, EC 1.14.13.127). Catalysed by 3-(3-hydroxy-phenyl)propionate hydroxylase: TC41_1825.
- Phenylpropanoate <=> cis-3-(Carboxy-ethyl)-3,5-cyclo-hexadiene-1,2-diol. Phenylpropanoate + Oxygen + NADH + H+ <=> cis-3-(Carboxy-ethyl)-3,5-cyclo-hexadiene-1,2-diol + NAD+ (R06782, EC 1.14.12.19). Catalysed by 3-phenylpropionate/trans-cinnamate dioxygenase ferredoxin component: hcaC.
- 5-Hydroxyindoleacetaldehyde <=> 5-Hydroxyindoleacetate. 5-Hydroxyindoleacetaldehyde + NAD+ + H2O <=> 5-Hydroxyindoleacetate + H+ + NADH (R04903, EC 1.2.1.3). Catalysed by aldehyde dehydrogenase (NAD+): betB, TC41_0723, TC41_1093, TC41_2804.
- L-Selenocysteine <=> L-Selenocystathionine. O-Phosphorylhomoserine + L-Selenocysteine <=> L-Selenocystathionine + Orthophosphate (R04944, EC 2.5.1.48). Catalysed by cystathionine gamma-synthase: metB.
- L-Selenocystathionine <=> Selenohomocysteine. L-Selenocystathionine + H2O <=> Selenohomocysteine + Ammonia + Pyruvate (R04941, EC 4.4.1.13). Catalysed by cysteine-S-conjugate beta-lyase: patB.
- Selenohomocysteine <=> L-Selenomethionine. Selenohomocysteine + 5-Methyltetrahydropteroyltri-L-glutamate <=> L-Selenomethionine + Tetrahydropteroyltri-L-glutamate (R09365, EC 2.1.1.13, 2.1.1.14). Catalysed by 5-methyltetrahydropteroyltriglutamate--homocysteine methyltransferase: metE; methionine synthase / methylenetetrahydrofolate reductase (NADH): mmuM.
- L-Selenomethionine <=> Selenomethionyl-tRNA(Met). ATP + L-Selenomethionine + tRNA(Met) <=> AMP + Diphosphate + Selenomethionyl-tRNA(Met) (R04773, EC 6.1.1.10). Catalysed by methionyl-tRNA synthetase: metG (TC41_0168).
- L-Selenocysteine <=> L-Selenocystathionine. O-Succinyl-L-homoserine + L-Selenocysteine <=> L-Selenocystathionine + Succinate (R04946, EC 2.5.1.48). Catalysed by cystathionine gamma-synthase: metB.
- Guanosine 3'-phosphate <=> Guanosine. Guanosine 3'-phosphate + H2O <=> Guanosine + Orthophosphate (R02148, EC 3.1.3.6). Catalysed by 5'/3'-nucleotidase: surE.
- trans-3-Chloroacrylic acid <=> trans-3-Chloroallyl aldehyde. trans-3-Chloroallyl aldehyde + H2O <=> trans-3-Chloroacrylic acid + 2 H+ (R05237, EC 1.2.1.3). Catalysed by aldehyde dehydrogenase (NAD+): betB, TC41_0723, TC41_1093, TC41_2804.
- trans-3-Chloroallyl aldehyde <=> trans-3-Chloro-2-propene-1-ol. trans-3-Chloro-2-propene-1-ol + NAD+ <=> trans-3-Chloroallyl aldehyde + NADH + H+ (R05233, EC 1.1.1.1). Catalysed by alcohol dehydrogenase, propanol-preferring: gatD.
- cis-3-Chloroacrylic acid <=> cis-3-Chloroallyl aldehyde. cis-3-Chloroallyl aldehyde + H2O <=> cis-3-Chloroacrylic acid + 2 H+ (R05238, EC 1.2.1.3). Catalysed by aldehyde dehydrogenase (NAD+): betB, TC41_0723, TC41_1093, TC41_2804.
- cis-3-Chloroallyl aldehyde <=> cis-3-Chloro-2-propene-1-ol. cis-3-Chloro-2-propene-1-ol + NAD+ <=> cis-3-Chloroallyl aldehyde + NADH + H+ (R05234, EC 1.1.1.1). Catalysed by alcohol dehydrogenase, propanol-preferring: gatD.
- Chloroacetic acid <=> Chloroacetaldehyde. Chloroacetaldehyde + NAD+ + H2O <=> Chloroacetic acid + NADH + H+ (R05286, EC 1.2.1.3). Catalysed by aldehyde dehydrogenase (NAD+): betB, TC41_0723, TC41_1093, TC41_2804.
- Chloroacetic acid <=> Glycolate. Chloroacetic acid + H2O <=> Glycolate + Hydrochloric acid (R05287, EC 3.8.1.2). Catalysed by 2-haloacid dehalogenase: TC41_2059.
- Adipyl-CoA <=> 5-Carboxy-2-pentenoyl-CoA. Adipyl-CoA + FAD <=> 5-Carboxy-2-pentenoyl-CoA + FADH2 (R06943, EC 1.3.99.-). Catalysed by acyl-CoA dehydrogenase: TC41_0197.
- cis-2-Chloro-4-carboxymethylenebut-2-en-1,4-olide <=> 2-Chloromaleylacetate. cis-2-Chloro-4-carboxymethylenebut-2-en-1,4-olide + H2O <=> 2-Chloromaleylacetate (R05511, EC 3.1.1.45). Catalysed by carboxymethylenebutenolidase: TC41_2873.
- 4-Fluoromuconolactone <=> 2-Maleylacetate. 4-Fluoromuconolactone + H2O <=> 2-Maleylacetate + Hydrofluoric acid (R08121, EC 3.1.1.45). Catalysed by carboxymethylenebutenolidase: TC41_2873.
- Linamarin <=> Acetone cyanohydrin. Linamarin + H2O <=> Acetone cyanohydrin + beta-D-Glucose (R10040, EC 3.2.1.21). Catalysed by beta-glucosidase: bglX; beta-glucosidase: TC41_1995.
- 2-Furoate <=> 2-Furoyl-CoA. ATP + 2-Furoate + CoA <=> AMP + Diphosphate + 2-Furoyl-CoA (R02986, EC 6.2.1.31). Catalysed by 2-furoate---CoA ligase: TC41_0787.
- (S)-2-Aminobutanoate <=> 2-Oxobutanoate. (S)-2-Aminobutanoate + 2-Oxoglutarate <=> 2-Oxobutanoate + L-Glutamate (R10991, EC 2.6.1.42). Catalysed by branched-chain amino acid aminotransferase: ilvE.
- Acyl-[acyl-carrier protein] <=> Acyl phosphate. Acyl-[acyl-carrier protein] + Orthophosphate <=> Acyl phosphate + Acyl-carrier protein (R12240, EC 2.3.1.274). Catalysed by phosphate acyltransferase: plsX (TC41_1270).
- Daidzin <=> Daidzein. Daidzin + H2O <=> Daidzein + beta-D-Glucose (R13051, EC 3.2.1.21). Catalysed by beta-glucosidase: bglX; beta-glucosidase: TC41_1995.
- Acyl-[acyl-carrier protein] + Malonyl-[acyl-carrier protein] <=> 3-Oxoacyl-[acyl-carrier protein] + CO2 + Acyl-carrier protein (R02768, EC 2.3.1.179). Catalysed by 3-oxoacyl-[acyl-carrier-protein] synthase II: fabF, TC41_2701.

[Other genes on the map]
- atpB (TC41_3098): ATP synthase F0, A subunit [K02108]
- TC41_3096: ATP synthase F0, B subunit [K02109]
- TC41_3097: ATP synthase F0, C subunit [K02110]
- atpA (TC41_3094): ATP synthase F1, alpha subunit [K02111; EC 7.1.2.2, 7.2.2.1]
- atpD (TC41_3092): ATP synthase F1, beta subunit [K02112; EC 7.1.2.2, 7.2.2.1]
- atpH (TC41_3095): ATP synthase F1, delta subunit [K02113]
- atpC (TC41_3091): ATP synthase F1, epsilon subunit [K02114]
- atpG (TC41_3093): ATP synthase F1, gamma subunit [K02115]
- TC41_2848: glycosyl transferase group 1 [K02840; EC 2.4.1.-]
- waaB (TC41_2849): glycosyl transferase group 1 [K02840; EC 2.4.1.-]
- ndh (TC41_0847): FAD-dependent pyridine nucleotide-disulfide oxidoreductase [K03885; EC 1.6.5.9]
- ndh (TC41_2123): FAD-dependent pyridine nucleotide-disulfide oxidoreductase [K03885; EC 1.6.5.9]
- mrdA (TC41_0401): Peptidoglycan glycosyltransferase [K05515; EC 3.4.16.4]
- mrdA (TC41_2613): Peptidoglycan glycosyltransferase [K05515; EC 3.4.16.4]
- mrdA (TC41_2720): Peptidoglycan glycosyltransferase [K05515; EC 3.4.16.4]
- TC41_0467: peptidase S11 D-alanyl-D-alanine carboxypeptidase 1 [K07258; EC 3.4.16.4]
- TC41_0631: peptidase S11 D-alanyl-D-alanine carboxypeptidase 1 [K07258; EC 3.4.16.4]
- dacC (TC41_1647): Serine-type D-Ala-D-Ala carboxypeptidase [K07258; EC 3.4.16.4]
- spoVD (TC41_1196): stage V sporulation protein D [K08384]
- pbpB (TC41_1195): Peptidoglycan glycosyltransferase [K08724]
- TC41_0468: Peptidoglycan glycosyltransferase [K12555; EC 2.4.99.28, 3.4.16.4]
- TC41_0303: hypothetical protein [K16937; EC 1.8.5.2]
- TC41_3137: penicillin-binding protein, 1A family [K21464; EC 2.4.99.28, 3.4.16.4]

[Modules complete in this genome]
- Lysine biosynthesis, DAP aminotransferase pathway, aspartate => lysine (M00527)
- Valine/isoleucine biosynthesis, pyruvate => valine / 2-oxobutanoate => isoleucine (M00019)
- Cysteine biosynthesis, serine => cysteine (M00021)
- Tryptophan biosynthesis, chorismate => tryptophan (M00023)
- C10-C20 isoprenoid biosynthesis, bacteria (M00364)
- C10-C20 isoprenoid biosynthesis, archaea (M00365)
- De novo purine biosynthesis, PRPP + glutamine => IMP (M00048)
- Adenine ribonucleotide biosynthesis, IMP => ADP,ATP (M00049)
- Guanine ribonucleotide biosynthesis, IMP => GDP,GTP (M00050)
- Pyrimidine ribonucleotide biosynthesis, UMP => UDP/UTP,CDP/CTP (M00052)
- Deoxyribonucleotide biosynthesis, ADP/GDP/CDP/UDP => dATP/dGTP/dCTP/dUTP (M00053)
- Methionine salvage pathway (M00034)
- beta-Oxidation, acyl-CoA synthesis (M00086)
- Polyamine biosynthesis, arginine => agmatine => putrescine => spermidine (M00133)
- Citrate cycle, first carbon oxidation, oxaloacetate => 2-oxoglutarate (M00010)
- Citrate cycle, second carbon oxidation, 2-oxoglutarate => oxaloacetate (M00011)
- Glyoxylate cycle (M00012)
- Glycolysis, core module involving three-carbon compounds (M00002)
- PRPP biosynthesis, ribose-5P => PRPP (M00005)
- Glycolysis (Embden-Meyerhof pathway), glucose => pyruvate (M00001)
- NAD biosynthesis, aspartate => quinolinate => NAD (M00115)
- Menaquinone biosynthesis, chorismate (+ polyprenyl-PP) => menaquinol (M00116)
- Pantothenate biosynthesis, valine/L-aspartate => pantothenate (M00119)
- Lysine biosynthesis, acetyl-DAP pathway, aspartate => lysine (M00525)
- Citrate cycle (TCA cycle, Krebs cycle) (M00009)
- Proline biosynthesis, glutamate => proline (M00015)
- Methionine biosynthesis, aspartate => homoserine => methionine (M00017)
- Threonine biosynthesis, aspartate => homoserine => threonine (M00018)
- Coenzyme A biosynthesis, pantothenate => CoA (M00120)
- C5 isoprenoid biosynthesis, non-mevalonate pathway (M00096)
- Lycopene biosynthesis, geranylgeranyl-PP => lycopene (M00097)
- Assimilatory sulfate reduction, sulfate => H2S (M00176)
- UDP-Glc biosynthesis, Glc => UDP-Glc (M00549)
- Glycine cleavage system (M00621)
- Galactose degradation, Leloir pathway, galactose => alpha-D-glucose-1P (M00632)
- Cytochrome aa3-600 menaquinol oxidase (M00416)
- UDP-Gal biosynthesis, Gal => UDP-Gal (M00554)
- Isoleucine biosynthesis, threonine => 2-oxobutanoate => isoleucine (M00570)
- F-type ATPase, prokaryotes and chloroplasts (M00157)
- Leucine biosynthesis, 2-oxoisovalerate => 2-oxoisocaproate (M00432)
- Fatty acid biosynthesis, initiation (M00082)
- Fatty acid biosynthesis, elongation (M00083)
- CAM (Crassulacean acid metabolism), dark (M00168)
- Pyruvate oxidation, pyruvate => acetyl-CoA (M00307)
- beta-Oxidation (M00087)
- Phosphatidylethanolamine (PE) biosynthesis, PA => PS => PE (M00093)
- Arginine biosynthesis, ornithine => arginine (M00844)
- Lipoic acid biosynthesis, plants and bacteria, octanoyl-ACP => dihydrolipoyl-E2/H (M00881)
- Proline degradation, proline => glutamate (M00970)
- Proline metabolism (M00972)
- Heme biosynthesis, bacteria, glutamyl-tRNA => coproporphyrin III => heme (M00926)
- UDP-GlcNAc biosynthesis, prokaryotes, Fru-6P => UDP-GlcNAc (M00909)
- Pyridoxal phosphate biosynthesis, R5P + glyceraldehyde-3P + glutamine => pyridoxal-P (M00916)
- Thiamine salvage pathway, HMP/HET => TMP (M00899)
- UDP-MurNAc biosynthesis, Fru-6P => UDP-MurNAc (M00995)
- PreQ1 biosynthesis, GTP => 7-Aminomethyl-7-deazaguanine (M00988)
- UDP-ManNAcA biosynthesis, UDP-GlcNAc => UDP-ManNAcA (M01014)
- Methylcitrate cycle (M00982)

[Related pathways]
- Glycolysis / Gluconeogenesis; Citrate cycle (TCA cycle); Pentose phosphate pathway; Pentose and glucuronate interconversions; Fructose and mannose metabolism; Galactose metabolism; Ascorbate and aldarate metabolism; Fatty acid biosynthesis; Fatty acid elongation; Fatty acid degradation; Ubiquinone and other terpenoid-quinone biosynthesis; Oxidative phosphorylation; Arginine biosynthesis; Purine metabolism; Pyrimidine metabolism; Alanine, aspartate and glutamate metabolism; Glycine, serine and threonine metabolism; Monobactam biosynthesis; Cysteine and methionine metabolism; Valine, leucine and isoleucine degradation; Valine, leucine and isoleucine biosynthesis; Lysine biosynthesis; Lysine degradation; Arginine and proline metabolism; Carbapenem biosynthesis; Histidine metabolism; Tyrosine metabolism; Phenylalanine metabolism; Chlorocyclohexane and chlorobenzene degradation; Benzoate degradation; Fluorobenzoate degradation; Furfural degradation; Tryptophan metabolism; Phenylalanine, tyrosine and tryptophan biosynthesis; Novobiocin biosynthesis; beta-Alanine metabolism; Taurine and hypotaurine metabolism; Selenocompound metabolism; Cyanoamino acid metabolism; D-Amino acid metabolism; Glutathione metabolism; Starch and sucrose metabolism; Other glycan degradation; Amino sugar and nucleotide sugar metabolism; Streptomycin biosynthesis; O-Antigen nucleotide sugar biosynthesis; Exopolysaccharide biosynthesis; Peptidoglycan biosynthesis; Teichoic acid biosynthesis; Glycerolipid metabolism; Inositol phosphate metabolism; Glycerophospholipid metabolism; alpha-Linolenic acid metabolism; Sphingolipid metabolism; Pyruvate metabolism; Dioxin degradation; Xylene degradation; Toluene degradation; Chloroalkane and chloroalkene degradation; Naphthalene degradation; Aminobenzoate degradation; Glyoxylate and dicarboxylate metabolism; Propanoate metabolism; Styrene degradation; Butanoate metabolism; C5-Branched dibasic acid metabolism; One carbon pool by folate; Methane metabolism; Carbon fixation by Calvin cycle; Other carbon fixation pathways; Thiamine metabolism; Riboflavin metabolism; Vitamin B6 metabolism; Nicotinate and nicotinamide metabolism; Pantothenate and CoA biosynthesis; Biotin metabolism; Lipoic acid metabolism; Folate biosynthesis; Atrazine degradation; Porphyrin metabolism; Terpenoid backbone biosynthesis; Limonene degradation; Carotenoid biosynthesis; Pinene, camphor and geraniol degradation; Sesquiterpenoid and triterpenoid biosynthesis; Nitrogen metabolism; Sulfur metabolism; Caprolactam degradation; Degradation of flavonoids; Biosynthesis of various plant secondary metabolites
